# Citrate cycle (TCA cycle) - Stenotrophomonas maltophilia D457
KEGG pathway smz00020
Organism: Stenotrophomonas maltophilia D457 (Prokaryotes > Bacteria > other Gammaproteobacteria > Stenotrophomonas)
Genes are placed on KEGG's reference pathway by orthology. The organism may not use every step.
Class: Metabolism > Carbohydrate metabolism

Citrate cycle (TCA cycle, Krebs cycle) (module M00009, complete in this genome):
Step 1: Acetyl-CoA + Oxaloacetate <=> Citrate. Citrate + CoA <=> Acetyl-CoA + H2O + Oxaloacetate (R00351, EC 2.3.3.1). Catalysed by citrate synthase: gltA (SMD_3438).
Step 2: Citrate <=> Isocitrate. Citrate <=> cis-Aconitate + H2O (R01325, EC 4.2.1.3). Catalysed by aconitate hydratase: acn (SMD_2022); aconitate hydratase 2 / 2-methylisocitrate dehydratase: acnB (SMD_2025). Then: Isocitrate <=> cis-Aconitate + H2O (R01900, EC 4.2.1.3). Catalysed by aconitate hydratase: acn; aconitate hydratase 2 / 2-methylisocitrate dehydratase: acnB. Alternatively: Citrate <=> Isocitrate (R01324, EC 4.2.1.3). Catalysed by aconitate hydratase: acn; aconitate hydratase 2 / 2-methylisocitrate dehydratase: acnB.
Step 3: Isocitrate => 2-Oxoglutarate. Isocitrate + NADP+ <=> Oxalosuccinate + NADPH + H+ (R01899, EC 1.1.1.42). Catalysed by isocitrate dehydrogenase: icd (SMD_3868). Then: Oxalosuccinate <=> 2-Oxoglutarate + CO2 (R00268, EC 1.1.1.42). Catalysed by isocitrate dehydrogenase: icd. Alternatively: Isocitrate + NADP+ <=> 2-Oxoglutarate + CO2 + NADPH + H+ (R00267, EC 1.1.1.42). Catalysed by isocitrate dehydrogenase: icd. Alternatively: Isocitrate + NAD+ <=> 2-Oxoglutarate + CO2 + NADH + H+ (R00709, EC 1.1.1.41). Catalysed by isocitrate dehydrogenase (NAD+): SMD_0856.
Step 4: 2-Oxoglutarate + Enzyme N6-(lipoyl)lysine => [Dihydrolipoyllysine-residue succinyltransferase] S-succinyldihydrolipoyllysine. 2-Oxoglutarate + Thiamin diphosphate <=> 3-Carboxy-1-hydroxypropyl-ThPP + CO2 (R00621, EC 1.2.4.2). Catalysed by 2-oxoglutarate dehydrogenase E1 component: sucA (SMD_2774). Then: 3-Carboxy-1-hydroxypropyl-ThPP + Enzyme N6-(lipoyl)lysine <=> [Dihydrolipoyllysine-residue succinyltransferase] S-succinyldihydrolipoyllysine + Thiamin diphosphate (R03316, EC 1.2.4.2). Catalysed by 2-oxoglutarate dehydrogenase E1 component: sucA. Alternatively: 2-Oxoglutarate + Enzyme N6-(lipoyl)lysine <=> [Dihydrolipoyllysine-residue succinyltransferase] S-succinyldihydrolipoyllysine + CO2 (R01700, EC 1.2.4.2). Catalysed by 2-oxoglutarate dehydrogenase E1 component: sucA.
Step 5: [Dihydrolipoyllysine-residue succinyltransferase] S-succinyldihydrolipoyllysine <=> Succinyl-CoA + Enzyme N6-(dihydrolipoyl)lysine. Succinyl-CoA + Enzyme N6-(dihydrolipoyl)lysine <=> CoA + [Dihydrolipoyllysine-residue succinyltransferase] S-succinyldihydrolipoyllysine (R02570, EC 2.3.1.61). Catalysed by 2-oxoglutarate dehydrogenase E2 component (dihydrolipoamide succinyltransferase): sucB (SMD_2775).
Step 6: Enzyme N6-(dihydrolipoyl)lysine <=> Enzyme N6-(lipoyl)lysine. Enzyme N6-(dihydrolipoyl)lysine + NAD+ <=> Enzyme N6-(lipoyl)lysine + NADH + H+ (R07618, EC 1.8.1.4). Catalysed by dihydrolipoyl dehydrogenase: odhL (SMD_2776), lpdA (SMD_3708).
Step 7: Succinyl-CoA <=> Succinate. ATP + Succinate + CoA <=> ADP + Orthophosphate + Succinyl-CoA (R00405, EC 6.2.1.5). Catalysed by succinyl-CoA synthetase alpha subunit: sucD (SMD_3354); succinyl-CoA synthetase beta subunit: sucC (SMD_3355). Alternatively: Succinyl-CoA + Acetate <=> Acetyl-CoA + Succinate (R10343, EC 2.8.3.18). Catalysed by succinyl-CoA:acetate CoA-transferase: SMD_0398.
Step 8: Succinate <=> Fumarate. Quinone + Succinate <=> Hydroquinone + Fumarate (R02164, EC 1.3.5.1). Catalysed by succinate dehydrogenase flavoprotein subunit: sdhA (SMD_1734); succinate dehydrogenase iron-sulfur subunit: sdhB (SMD_1735); succinate dehydrogenase cytochrome b subunit: sdhC (SMD_1732); succinate dehydrogenase membrane anchor subunit: sdhD (SMD_1733).
Step 9: Fumarate <=> (S)-Malate. (S)-Malate <=> Fumarate + H2O (R01082, EC 4.2.1.2). Catalysed by fumarate hydratase, class I: SMD_2800; fumarate hydratase, class II: fumC (SMD_2769).
Step 10: (S)-Malate => Oxaloacetate. (S)-Malate + NAD+ <=> Oxaloacetate + NADH + H+ (R00342, EC 1.1.1.37). Catalysed by malate dehydrogenase: mdh (SMD_0819). Alternatively: (S)-Malate + Quinone <=> Oxaloacetate + Hydroquinone (R00361, EC 1.1.5.4). Catalysed by malate dehydrogenase (quinone): mqo (SMD_1155).

Pyruvate oxidation, pyruvate => acetyl-CoA (module M00307, complete in this genome):
Step 1: Pyruvate + Thiamin diphosphate => 2-(alpha-Hydroxyethyl)thiamine diphosphate. Pyruvate + Thiamin diphosphate <=> 2-(alpha-Hydroxyethyl)thiamine diphosphate + CO2 (R00014, EC 1.2.4.1). Catalysed by pyruvate dehydrogenase E1 component: aceE2 (SMD_0412), aceE (SMD_1685).
Step 2: 2-(alpha-Hydroxyethyl)thiamine diphosphate + Enzyme N6-(lipoyl)lysine <=> [Dihydrolipoyllysine-residue acetyltransferase] S-acetyldihydrolipoyllysine + Thiamin diphosphate (R03270, EC 1.2.4.1). Catalysed by pyruvate dehydrogenase E1 component: aceE2, aceE.
Step 3: [Dihydrolipoyllysine-residue acetyltransferase] S-acetyldihydrolipoyllysine <=> Acetyl-CoA + Enzyme N6-(dihydrolipoyl)lysine. Acetyl-CoA + Enzyme N6-(dihydrolipoyl)lysine <=> CoA + [Dihydrolipoyllysine-residue acetyltransferase] S-acetyldihydrolipoyllysine (R02569, EC 2.3.1.12). Catalysed by pyruvate dehydrogenase E2 component (dihydrolipoyllysine-residue acetyltransferase): DLAT (SMD_3709).
  Alternative to steps 1-3: Pyruvate => Acetyl-CoA. Pyruvate + CoA + NAD+ <=> Acetyl-CoA + CO2 + NADH + H+ (R00209, EC 1.2.1.104). Catalysed by pyruvate dehydrogenase E1 component: aceE2, aceE; dihydrolipoyl dehydrogenase: odhL, lpdA; pyruvate dehydrogenase E2 component (dihydrolipoyllysine-residue acetyltransferase): DLAT.
Step 4: Enzyme N6-(dihydrolipoyl)lysine <=> Enzyme N6-(lipoyl)lysine. Reaction R07618 (odhL, lpdA), as in step 6 of module M00009.

Modules complete in this genome:
  Citrate cycle, first carbon oxidation, oxaloacetate => 2-oxoglutarate (M00010)
  Citrate cycle, second carbon oxidation, 2-oxoglutarate => oxaloacetate (M00011)
  Citrate cycle (TCA cycle, Krebs cycle) (M00009)
  Pyruvate oxidation, pyruvate => acetyl-CoA (M00307)
  Methylcitrate cycle (M00982)
